D-glucosaminate degradation in an organism or community that the file does not name
Subsystem of GCA_000742135.1 (dienerlab/2026_strain_course), a genome-scale metabolic model of an organism or community that the file does not name. It holds 3 reactions and 5 genes.

- 2-Dehydro-3-deoxy-D-galactonate 6-phosphate <=> Pyruvate + Glyceraldehyde3-phosphate in the cytosol. 2-dehydro-3-deoxy-D-galactonate-6-phosphate D-glyceraldehyde-3-phosphate-lyase (pyruvate-forming) (EC 4.1.2.55, 4.1.2.14), encoded by KN046818_1_114 or KN046818_1_2735.
- 2-Keto-3-deoxy-6-phosphogluconate <=> Pyruvate + Glyceraldehyde3-phosphate in the cytosol. 2-dehydro-3-deoxy-D-gluconate-6-phosphate D-glyceraldehyde-3-phosphate-lyase (EC 4.1.2.55, 4.1.2.14), encoded by KN046818_1_114 or KN046818_1_2735.
- (2R)-2-hydroxy-4-oxopentanedioate <=> Pyruvate + Glyoxalate in the cytosol. D-4-Hydroxy-2-oxoglutarate glyoxylate-lyase (EC 4.1.1.112), encoded by KN046818_1_114 or KN046818_1_2735 or KN046818_1_4551 or KN046818_1_487 or KN046818_1_488.